# Metabolic pathways - Nitrosomonas eutropha (part 1 of 6)
KEGG pathway net01100
Organism: Nitrosomonas eutropha (Prokaryotes > Bacteria > Betaproteobacteria > Nitrosomonas)
Projected from a reference pathway through KEGG orthologs, so not all of it need apply to this organism.
Class: Pathway map

Fatty acid biosynthesis, elongation (module M00083, complete in this genome)
Step 1: Acetyl-[acyl-carrier protein] + Malonyl-[acyl-carrier protein] <=> Acetoacetyl-[acp]. Acetyl-[acyl-carrier protein] + Malonyl-[acyl-carrier protein] <=> Acetoacetyl-[acp] + CO2 + Acyl-carrier protein (R04355, EC 2.3.1.179). Catalysed by 3-oxoacyl-[acyl-carrier-protein] synthase II: Neut_0466.
Step 2: Acetoacetyl-[acp] <=> (3R)-3-Hydroxybutanoyl-[acyl-carrier protein]. (3R)-3-Hydroxybutanoyl-[acyl-carrier protein] + NADP+ <=> Acetoacetyl-[acp] + NADPH + H+ (R04533, EC 1.1.1.100). Catalysed by 3-oxoacyl-[acyl-carrier protein] reductase: Neut_0468.
Step 3: (3R)-3-Hydroxybutanoyl-[acyl-carrier protein] <=> But-2-enoyl-[acyl-carrier protein]. (3R)-3-Hydroxybutanoyl-[acyl-carrier protein] <=> But-2-enoyl-[acyl-carrier protein] + H2O (R04428, EC 4.2.1.59). Catalysed by 3-hydroxyacyl-[acyl-carrier-protein] dehydratase: Neut_2025.
Step 4: But-2-enoyl-[acyl-carrier protein] <=> Butyryl-[acp]. Butyryl-[acp] + NAD+ <=> But-2-enoyl-[acyl-carrier protein] + NADH + H+ (R04429, EC 1.3.1.9). Catalysed by enoyl-[acyl-carrier protein] reductase I: Neut_0663. Alternatively: Butyryl-[acp] + NADP+ <=> But-2-enoyl-[acyl-carrier protein] + NADPH + H+ (R04430, EC 1.3.1.10). Catalysed by enoyl-[acyl-carrier protein] reductase I: Neut_0663.
Step 5: Butyryl-[acp] + Malonyl-[acyl-carrier protein] <=> 3-Oxohexanoyl-[acp]. Butyryl-[acp] + Malonyl-[acyl-carrier protein] <=> 3-Oxohexanoyl-[acp] + CO2 + Acyl-carrier protein (R04952, EC 2.3.1.179). Catalysed by 3-oxoacyl-[acyl-carrier-protein] synthase II: Neut_0466.
Step 6: 3-Oxohexanoyl-[acp] <=> (3R)-3-Hydroxyhexanoyl-[acyl-carrier protein]. (3R)-3-Hydroxyhexanoyl-[acyl-carrier protein] + NADP+ <=> 3-Oxohexanoyl-[acp] + NADPH + H+ (R04953, EC 1.1.1.100). Catalysed by 3-oxoacyl-[acyl-carrier protein] reductase: Neut_0468.
Step 7: (3R)-3-Hydroxyhexanoyl-[acyl-carrier protein] <=> trans-Hex-2-enoyl-[acp]. (3R)-3-Hydroxyhexanoyl-[acyl-carrier protein] <=> trans-Hex-2-enoyl-[acp] + H2O (R04954, EC 4.2.1.59). Catalysed by 3-hydroxyacyl-[acyl-carrier-protein] dehydratase: Neut_2025.
Step 8: trans-Hex-2-enoyl-[acp] <=> Hexanoyl-[acp]. Hexanoyl-[acp] + NAD+ <=> trans-Hex-2-enoyl-[acp] + NADH + H+ (R04955, EC 1.3.1.9). Catalysed by enoyl-[acyl-carrier protein] reductase I: Neut_0663. Alternatively: Hexanoyl-[acp] + NADP+ <=> trans-Hex-2-enoyl-[acp] + NADPH + H+ (R04956, EC 1.3.1.10). Catalysed by enoyl-[acyl-carrier protein] reductase I: Neut_0663.
Step 9: Hexanoyl-[acp] + Malonyl-[acyl-carrier protein] <=> 3-Oxooctanoyl-[acp]. Hexanoyl-[acp] + Malonyl-[acyl-carrier protein] <=> 3-Oxooctanoyl-[acp] + CO2 + Acyl-carrier protein (R04957, EC 2.3.1.179). Catalysed by 3-oxoacyl-[acyl-carrier-protein] synthase II: Neut_0466.
Step 10: 3-Oxooctanoyl-[acp] <=> (3R)-3-Hydroxyoctanoyl-[acyl-carrier protein]. (3R)-3-Hydroxyoctanoyl-[acyl-carrier protein] + NADP+ <=> 3-Oxooctanoyl-[acp] + NADPH + H+ (R04536, EC 1.1.1.100). Catalysed by 3-oxoacyl-[acyl-carrier protein] reductase: Neut_0468.
Step 11: (3R)-3-Hydroxyoctanoyl-[acyl-carrier protein] <=> trans-Oct-2-enoyl-[acp]. (3R)-3-Hydroxyoctanoyl-[acyl-carrier protein] <=> trans-Oct-2-enoyl-[acp] + H2O (R04537, EC 4.2.1.59). Catalysed by 3-hydroxyacyl-[acyl-carrier-protein] dehydratase: Neut_2025.
Step 12: trans-Oct-2-enoyl-[acp] <=> Octanoyl-[acp]. Octanoyl-[acp] + NAD+ <=> trans-Oct-2-enoyl-[acp] + NADH + H+ (R04958, EC 1.3.1.9). Catalysed by enoyl-[acyl-carrier protein] reductase I: Neut_0663. Alternatively: Octanoyl-[acp] + NADP+ <=> trans-Oct-2-enoyl-[acp] + NADPH + H+ (R04959, EC 1.3.1.10). Catalysed by enoyl-[acyl-carrier protein] reductase I: Neut_0663.
Step 13: Octanoyl-[acp] + Malonyl-[acyl-carrier protein] <=> 3-Oxodecanoyl-[acp]. Octanoyl-[acp] + Malonyl-[acyl-carrier protein] <=> 3-Oxodecanoyl-[acp] + CO2 + Acyl-carrier protein (R04960, EC 2.3.1.179). Catalysed by 3-oxoacyl-[acyl-carrier-protein] synthase II: Neut_0466.
Step 14: 3-Oxodecanoyl-[acp] <=> (3R)-3-Hydroxydecanoyl-[acyl-carrier protein]. (3R)-3-Hydroxydecanoyl-[acyl-carrier protein] + NADP+ <=> 3-Oxodecanoyl-[acp] + NADPH (R04534, EC 1.1.1.100). Catalysed by 3-oxoacyl-[acyl-carrier protein] reductase: Neut_0468.
Step 15: (3R)-3-Hydroxydecanoyl-[acyl-carrier protein] <=> trans-Dec-2-enoyl-[acp]. (3R)-3-Hydroxydecanoyl-[acyl-carrier protein] <=> trans-Dec-2-enoyl-[acp] + H2O (R04535, EC 4.2.1.59). Catalysed by 3-hydroxyacyl-[acyl-carrier-protein] dehydratase: Neut_2025.
Step 16: trans-Dec-2-enoyl-[acp] <=> Decanoyl-[acp]. Decanoyl-[acp] + NAD+ <=> trans-Dec-2-enoyl-[acp] + NADH + H+ (R04961, EC 1.3.1.9). Catalysed by enoyl-[acyl-carrier protein] reductase I: Neut_0663. Alternatively: Decanoyl-[acp] + NADP+ <=> trans-Dec-2-enoyl-[acp] + NADPH + H+ (R04962, EC 1.3.1.10). Catalysed by enoyl-[acyl-carrier protein] reductase I: Neut_0663.
Step 17: Decanoyl-[acp] + Malonyl-[acyl-carrier protein] <=> 3-Oxododecanoyl-[acp]. Decanoyl-[acp] + Malonyl-[acyl-carrier protein] <=> 3-Oxododecanoyl-[acp] + CO2 + Acyl-carrier protein (R04963, EC 2.3.1.179). Catalysed by 3-oxoacyl-[acyl-carrier-protein] synthase II: Neut_0466.
Step 18: 3-Oxododecanoyl-[acp] <=> (3R)-3-Hydroxydodecanoyl-[acyl-carrier protein]. (3R)-3-Hydroxydodecanoyl-[acyl-carrier protein] + NADP+ <=> 3-Oxododecanoyl-[acp] + NADPH + H+ (R04964, EC 1.1.1.100). Catalysed by 3-oxoacyl-[acyl-carrier protein] reductase: Neut_0468.
Step 19: (3R)-3-Hydroxydodecanoyl-[acyl-carrier protein] <=> trans-Dodec-2-enoyl-[acp]. (3R)-3-Hydroxydodecanoyl-[acyl-carrier protein] <=> trans-Dodec-2-enoyl-[acp] + H2O (R04965, EC 4.2.1.59). Catalysed by 3-hydroxyacyl-[acyl-carrier-protein] dehydratase: Neut_2025.
Step 20: trans-Dodec-2-enoyl-[acp] <=> Dodecanoyl-[acyl-carrier protein]. Dodecanoyl-[acyl-carrier protein] + NAD+ <=> trans-Dodec-2-enoyl-[acp] + NADH + H+ (R04724, EC 1.3.1.9). Catalysed by enoyl-[acyl-carrier protein] reductase I: Neut_0663. Alternatively: Dodecanoyl-[acyl-carrier protein] + NADP+ <=> trans-Dodec-2-enoyl-[acp] + NADPH + H+ (R04725, EC 1.3.1.10). Catalysed by enoyl-[acyl-carrier protein] reductase I: Neut_0663.
Step 21: Dodecanoyl-[acyl-carrier protein] + Malonyl-[acyl-carrier protein] <=> 3-Oxotetradecanoyl-[acp]. Dodecanoyl-[acyl-carrier protein] + Malonyl-[acyl-carrier protein] <=> 3-Oxotetradecanoyl-[acp] + CO2 + Acyl-carrier protein (R04726, EC 2.3.1.179). Catalysed by 3-oxoacyl-[acyl-carrier-protein] synthase II: Neut_0466.
Step 22: 3-Oxotetradecanoyl-[acp] <=> (3R)-3-Hydroxytetradecanoyl-[acyl-carrier protein]. (3R)-3-Hydroxytetradecanoyl-[acyl-carrier protein] + NADP+ <=> 3-Oxotetradecanoyl-[acp] + NADPH + H+ (R04566, EC 1.1.1.100). Catalysed by 3-oxoacyl-[acyl-carrier protein] reductase: Neut_0468.
Step 23: (3R)-3-Hydroxytetradecanoyl-[acyl-carrier protein] <=> trans-Tetradec-2-enoyl-[acp]. (3R)-3-Hydroxytetradecanoyl-[acyl-carrier protein] <=> trans-Tetradec-2-enoyl-[acp] + H2O (R04568, EC 4.2.1.59). Catalysed by 3-hydroxyacyl-[acyl-carrier-protein] dehydratase: Neut_2025.
Step 24: trans-Tetradec-2-enoyl-[acp] <=> Tetradecanoyl-[acp]. Tetradecanoyl-[acp] + NAD+ <=> trans-Tetradec-2-enoyl-[acp] + NADH + H+ (R04966, EC 1.3.1.9). Catalysed by enoyl-[acyl-carrier protein] reductase I: Neut_0663. Alternatively: Tetradecanoyl-[acp] + NADP+ <=> trans-Tetradec-2-enoyl-[acp] + NADPH + H+ (R04967, EC 1.3.1.10). Catalysed by enoyl-[acyl-carrier protein] reductase I: Neut_0663.
Step 25: Tetradecanoyl-[acp] + Malonyl-[acyl-carrier protein] <=> 3-Oxohexadecanoyl-[acp]. Tetradecanoyl-[acp] + Malonyl-[acyl-carrier protein] <=> 3-Oxohexadecanoyl-[acp] + CO2 + Acyl-carrier protein (R04968, EC 2.3.1.179). Catalysed by 3-oxoacyl-[acyl-carrier-protein] synthase II: Neut_0466.
Step 26: 3-Oxohexadecanoyl-[acp] <=> (3R)-3-Hydroxypalmitoyl-[acyl-carrier protein]. (3R)-3-Hydroxypalmitoyl-[acyl-carrier protein] + NADP+ <=> 3-Oxohexadecanoyl-[acp] + NADPH + H+ (R04543, EC 1.1.1.100). Catalysed by 3-oxoacyl-[acyl-carrier protein] reductase: Neut_0468.
Step 27: (3R)-3-Hydroxypalmitoyl-[acyl-carrier protein] <=> trans-Hexadec-2-enoyl-[acp]. (3R)-3-Hydroxypalmitoyl-[acyl-carrier protein] <=> trans-Hexadec-2-enoyl-[acp] + H2O (R04544, EC 4.2.1.59). Catalysed by 3-hydroxyacyl-[acyl-carrier-protein] dehydratase: Neut_2025.
Step 28: trans-Hexadec-2-enoyl-[acp] <=> Hexadecanoyl-[acp]. Hexadecanoyl-[acp] + NAD+ <=> trans-Hexadec-2-enoyl-[acp] + NADH + H+ (R04969, EC 1.3.1.9). Catalysed by enoyl-[acyl-carrier protein] reductase I: Neut_0663. Alternatively: Hexadecanoyl-[acp] + NADP+ <=> trans-Hexadec-2-enoyl-[acp] + NADPH + H+ (R04970, EC 1.3.1.10). Catalysed by enoyl-[acyl-carrier protein] reductase I: Neut_0663.

Reductive pentose phosphate cycle (Calvin cycle) (module M00165, complete in this genome)
Step 1: CO2 + D-Ribulose 1,5-bisphosphate <=> 3-Phospho-D-glycerate. D-Ribulose 1,5-bisphosphate + CO2 + H2O <=> 2 3-Phospho-D-glycerate (R00024, EC 4.1.1.39). Catalysed by ribulose-bisphosphate carboxylase large chain: Neut_0804; ribulose-bisphosphate carboxylase small chain: Neut_0805.
Step 2: 3-Phospho-D-glycerate <=> 3-Phospho-D-glyceroyl phosphate. ATP + 3-Phospho-D-glycerate <=> ADP + 3-Phospho-D-glyceroyl phosphate (R01512, EC 2.7.2.3). Catalysed by phosphoglycerate kinase: Neut_1579.
Step 3: 3-Phospho-D-glyceroyl phosphate <=> D-Glyceraldehyde 3-phosphate. D-Glyceraldehyde 3-phosphate + Orthophosphate + NAD+ <=> 3-Phospho-D-glyceroyl phosphate + NADH + H+ (R01061, EC 1.2.1.12). Catalysed by glyceraldehyde 3-phosphate dehydrogenase (phosphorylating): Neut_0333, Neut_1578.
Step 4: D-Glyceraldehyde 3-phosphate <=> Glycerone phosphate (R01015, EC 5.3.1.1). Catalysed by triosephosphate isomerase (TIM): Neut_0920.
Step 5: D-Glyceraldehyde 3-phosphate + Glycerone phosphate <=> D-Fructose 1,6-bisphosphate. D-Fructose 1,6-bisphosphate <=> Glycerone phosphate + D-Glyceraldehyde 3-phosphate (R01068, EC 4.1.2.13). Catalysed by fructose-bisphosphate aldolase, class I: Neut_1996; fructose-bisphosphate aldolase, class II: Neut_1581.
Step 6: D-Fructose 1,6-bisphosphate <=> D-Fructose 6-phosphate. D-Fructose 1,6-bisphosphate + H2O <=> D-Fructose 6-phosphate + Orthophosphate (R00762, EC 3.1.3.11). Catalysed by fructose-1,6-bisphosphatase I: Neut_1176.
Step 7: D-Fructose 6-phosphate + D-Glyceraldehyde 3-phosphate <=> D-Erythrose 4-phosphate + D-Xylulose 5-phosphate (R01067, EC 2.2.1.1). Catalysed by transketolase: Neut_1577.
Step 8: D-Erythrose 4-phosphate + Glycerone phosphate <=> Sedoheptulose 1,7-bisphosphate. Sedoheptulose 1,7-bisphosphate <=> Glycerone phosphate + D-Erythrose 4-phosphate (R01829, EC 4.1.2.13). Catalysed by fructose-bisphosphate aldolase, class I: Neut_1996; fructose-bisphosphate aldolase, class II: Neut_1581.
Step 9: From the product of step 7: D-Erythrose 4-phosphate + D-Fructose 6-phosphate <=> Sedoheptulose 7-phosphate + D-Glyceraldehyde 3-phosphate. Sedoheptulose 7-phosphate + D-Glyceraldehyde 3-phosphate <=> D-Erythrose 4-phosphate + D-Fructose 6-phosphate (R08575, EC 2.2.1.2). Catalysed by transaldolase: Neut_2089.
Step 10: From the product of step 8: Sedoheptulose 1,7-bisphosphate <=> Sedoheptulose 7-phosphate. Reaction R01845. No gene is listed for this step.
Step 11: Sedoheptulose 7-phosphate + D-Glyceraldehyde 3-phosphate <=> D-Ribose 5-phosphate + D-Xylulose 5-phosphate (R01641, EC 2.2.1.1). Catalysed by transketolase: Neut_1577.
Step 12: D-Ribose 5-phosphate <=> D-Ribulose 5-phosphate (R01056, EC 5.3.1.6). Catalysed by ribose 5-phosphate isomerase A: Neut_1829.
Step 13: From the product of step 11: D-Xylulose 5-phosphate <=> D-Ribulose 5-phosphate. D-Ribulose 5-phosphate <=> D-Xylulose 5-phosphate (R01529, EC 5.1.3.1). Catalysed by ribulose-phosphate 3-epimerase: Neut_2096.
Step 14: D-Ribulose 5-phosphate <=> D-Ribulose 1,5-bisphosphate. ATP + D-Ribulose 5-phosphate <=> ADP + D-Ribulose 1,5-bisphosphate (R01523, EC 2.7.1.19). Catalysed by phosphoribulokinase: Neut_0772.

Tetrahydrofolate biosynthesis, GTP => THF (module M00126, complete in this genome)
Step 1: GTP <=> Formamidopyrimidine nucleoside triphosphate. GTP + H2O <=> Formamidopyrimidine nucleoside triphosphate (R00428, EC 3.5.4.16). Catalysed by GTP cyclohydrolase IB: Neut_1502.
Step 2: Formamidopyrimidine nucleoside triphosphate <=> 2,5-Diaminopyrimidine nucleoside triphosphate. Formamidopyrimidine nucleoside triphosphate + H2O <=> 2,5-Diaminopyrimidine nucleoside triphosphate + Formate (R05046, EC 3.5.4.16). Catalysed by GTP cyclohydrolase IB: Neut_1502.
Step 3: 2,5-Diaminopyrimidine nucleoside triphosphate <=> 2,5-Diamino-6-(5'-triphosphoryl-3',4'-trihydroxy-2'-oxopentyl)-amino-4-oxopyrimidine (R05048, EC 3.5.4.16). Catalysed by GTP cyclohydrolase IB: Neut_1502.
Step 4: 2,5-Diamino-6-(5'-triphosphoryl-3',4'-trihydroxy-2'-oxopentyl)-amino-4-oxopyrimidine <=> 7,8-Dihydroneopterin 3'-triphosphate. 7,8-Dihydroneopterin 3'-triphosphate + H2O <=> 2,5-Diamino-6-(5'-triphosphoryl-3',4'-trihydroxy-2'-oxopentyl)-amino-4-oxopyrimidine (R04639, EC 3.5.4.16). Catalysed by GTP cyclohydrolase IB: Neut_1502.
Step 5: 7,8-Dihydroneopterin 3'-triphosphate <=> Dihydroneopterin phosphate. 7,8-Dihydroneopterin 3'-triphosphate + H2O <=> Dihydroneopterin phosphate + Diphosphate (R04638, EC 3.6.1.67). Catalysed by dihydroneopterin triphosphate diphosphatase: Neut_0615.
Step 6: Dihydroneopterin phosphate <=> 7,8-Dihydroneopterin. Reaction R04621. No gene is listed for this step.
Step 7: 7,8-Dihydroneopterin <=> 6-(Hydroxymethyl)-7,8-dihydropterin. 7,8-Dihydroneopterin <=> Glycolaldehyde + 6-(Hydroxymethyl)-7,8-dihydropterin (R03504, EC 4.1.2.25). Catalysed by 7,8-dihydroneopterin aldolase/epimerase/oxygenase: Neut_0294.
Step 8: 6-(Hydroxymethyl)-7,8-dihydropterin <=> 6-Hydroxymethyl-7,8-dihydropterin diphosphate. ATP + 6-(Hydroxymethyl)-7,8-dihydropterin <=> AMP + 6-Hydroxymethyl-7,8-dihydropterin diphosphate (R03503, EC 2.7.6.3). Catalysed by 2-amino-4-hydroxy-6-hydroxymethyldihydropteridine diphosphokinase: Neut_2295.
Step 9: From the product of step 7: 6-(Hydroxymethyl)-7,8-dihydropterin <=> Dihydropteroate. 6-(Hydroxymethyl)-7,8-dihydropterin + 4-Aminobenzoate <=> Dihydropteroate + H2O (R03066, EC 2.5.1.15). Catalysed by dihydropteroate synthase: Neut_0999.
Step 10: From the product of step 8: 6-Hydroxymethyl-7,8-dihydropterin diphosphate <=> Dihydropteroate. 6-Hydroxymethyl-7,8-dihydropterin diphosphate + 4-Aminobenzoate <=> Diphosphate + Dihydropteroate (R03067, EC 2.5.1.15). Catalysed by dihydropteroate synthase: Neut_0999.
Step 11: Dihydropteroate <=> Dihydrofolate. ATP + Dihydropteroate + L-Glutamate <=> ADP + Orthophosphate + Dihydrofolate (R02237, EC 6.3.2.12, 6.3.2.17). Catalysed by dihydrofolate synthase / folylpolyglutamate synthase: Neut_1155.
Step 12: Dihydrofolate <=> Tetrahydrofolate. Tetrahydrofolate + NAD+ <=> Dihydrofolate + NADH + H+ (R00936, EC 1.5.1.3). Catalysed by dihydrofolate reductase: Neut_1020. Alternatively: Tetrahydrofolate + NADP+ <=> Dihydrofolate + NADPH + H+ (R00939, EC 1.5.1.3). Catalysed by dihydrofolate reductase: Neut_1020.

Pentose phosphate pathway (Pentose phosphate cycle) (module M00004, complete in this genome)
Step 1: beta-D-Glucose 6-phosphate <=> D-Glucono-1,5-lactone 6-phosphate. beta-D-Glucose 6-phosphate + NADP+ <=> D-Glucono-1,5-lactone 6-phosphate + NADPH + H+ (R02736, EC 1.1.1.363, 1.1.1.49). Catalysed by glucose-6-phosphate 1-dehydrogenase: Neut_2143, Neut_2431. Alternatively: beta-D-Glucose 6-phosphate + NAD+ <=> D-Glucono-1,5-lactone 6-phosphate + NADH + H+ (R10907, EC 1.1.1.363). Catalysed by glucose-6-phosphate 1-dehydrogenase: Neut_2143, Neut_2431.
Step 2: D-Glucono-1,5-lactone 6-phosphate <=> 6-Phospho-D-gluconate. D-Glucono-1,5-lactone 6-phosphate + H2O <=> 6-Phospho-D-gluconate (R02035, EC 3.1.1.31). Catalysed by 6-phosphogluconolactonase: Neut_0430.
Step 3: 6-Phospho-D-gluconate <=> D-Ribulose 5-phosphate. 6-Phospho-D-gluconate + NADP+ <=> D-Ribulose 5-phosphate + CO2 + NADPH + H+ (R01528, EC 1.1.1.44). Catalysed by 6-phosphogluconate dehydrogenase: Neut_2144, Neut_2432. Alternatively: 6-Phospho-D-gluconate + NAD+ <=> D-Ribulose 5-phosphate + CO2 + NADH + H+ (R10221, EC 1.1.1.343). Catalysed by 6-phosphogluconate dehydrogenase: Neut_2144, Neut_2432.
Step 4: D-Ribulose 5-phosphate <=> D-Xylulose 5-phosphate. Reaction R01529 (Neut_2096), as in step 13 of module M00165.
Step 5: From the product of step 3: D-Ribulose 5-phosphate <=> D-Ribose 5-phosphate. Reaction R01056 (Neut_1829), as in step 12 of module M00165.
Step 6: D-Ribose 5-phosphate + D-Xylulose 5-phosphate <=> Sedoheptulose 7-phosphate + D-Glyceraldehyde 3-phosphate. Reaction R01641 (Neut_1577), as in step 11 of module M00165.
Step 7: Sedoheptulose 7-phosphate + D-Glyceraldehyde 3-phosphate <=> D-Erythrose 4-phosphate + D-Fructose 6-phosphate. Reaction R08575 (Neut_2089), as in step 9 of module M00165.
Step 8: D-Erythrose 4-phosphate + D-Xylulose 5-phosphate <=> D-Fructose 6-phosphate + D-Glyceraldehyde 3-phosphate. Reaction R01067 (Neut_1577), as in step 7 of module M00165.
Step 9: D-Fructose 6-phosphate <=> alpha-D-Glucose 6-phosphate. alpha-D-Glucose 6-phosphate <=> D-Fructose 6-phosphate (R13199, EC 5.3.1.9). Catalysed by glucose-6-phosphate isomerase: Neut_0609, Neut_2433.
Step 10: alpha-D-Glucose 6-phosphate <=> beta-D-Glucose 6-phosphate (R02739, EC 5.1.3.15, 5.3.1.9). Catalysed by glucose-6-phosphate 1-epimerase: Neut_2456; glucose-6-phosphate isomerase: Neut_0609, Neut_2433.

Citrate cycle (TCA cycle, Krebs cycle) (module M00009, complete in this genome)
Step 1: Acetyl-CoA + Oxaloacetate <=> Citrate. Citrate + CoA <=> Acetyl-CoA + H2O + Oxaloacetate (R00351, EC 2.3.3.1). Catalysed by citrate synthase: Neut_0861.
Step 2: Citrate <=> Isocitrate. Citrate <=> cis-Aconitate + H2O (R01325, EC 4.2.1.3). Catalysed by aconitate hydratase: Neut_2457. Then: Isocitrate <=> cis-Aconitate + H2O (R01900, EC 4.2.1.3). Catalysed by aconitate hydratase: Neut_2457. Alternatively: Citrate <=> Isocitrate (R01324, EC 4.2.1.3). Catalysed by aconitate hydratase: Neut_2457.
Step 3: Isocitrate <=> 2-Oxoglutarate. Isocitrate + NADP+ <=> Oxalosuccinate + NADPH + H+ (R01899, EC 1.1.1.42). Catalysed by isocitrate dehydrogenase: Neut_2045. Then: Oxalosuccinate <=> 2-Oxoglutarate + CO2 (R00268, EC 1.1.1.42). Catalysed by isocitrate dehydrogenase: Neut_2045. Alternatively: Isocitrate + NADP+ <=> 2-Oxoglutarate + CO2 + NADPH + H+ (R00267, EC 1.1.1.42). Catalysed by isocitrate dehydrogenase: Neut_2045.
Step 4: 2-Oxoglutarate + Enzyme N6-(lipoyl)lysine => [Dihydrolipoyllysine-residue succinyltransferase] S-succinyldihydrolipoyllysine. 2-Oxoglutarate + Thiamin diphosphate <=> 3-Carboxy-1-hydroxypropyl-ThPP + CO2 (R00621, EC 1.2.4.2). Catalysed by 2-oxoglutarate dehydrogenase E1 component: Neut_0860. Then: 3-Carboxy-1-hydroxypropyl-ThPP + Enzyme N6-(lipoyl)lysine <=> [Dihydrolipoyllysine-residue succinyltransferase] S-succinyldihydrolipoyllysine + Thiamin diphosphate (R03316, EC 1.2.4.2). Catalysed by 2-oxoglutarate dehydrogenase E1 component: Neut_0860. Alternatively: 2-Oxoglutarate + Enzyme N6-(lipoyl)lysine <=> [Dihydrolipoyllysine-residue succinyltransferase] S-succinyldihydrolipoyllysine + CO2 (R01700, EC 1.2.4.2). Catalysed by 2-oxoglutarate dehydrogenase E1 component: Neut_0860.
Step 5: [Dihydrolipoyllysine-residue succinyltransferase] S-succinyldihydrolipoyllysine => Succinyl-CoA + Enzyme N6-(dihydrolipoyl)lysine. Succinyl-CoA + Enzyme N6-(dihydrolipoyl)lysine <=> CoA + [Dihydrolipoyllysine-residue succinyltransferase] S-succinyldihydrolipoyllysine (R02570, EC 2.3.1.61). Catalysed by 2-oxoglutarate dehydrogenase E2 component (dihydrolipoamide succinyltransferase): Neut_0859.
Step 6: Enzyme N6-(dihydrolipoyl)lysine <=> Enzyme N6-(lipoyl)lysine. Enzyme N6-(dihydrolipoyl)lysine + NAD+ <=> Enzyme N6-(lipoyl)lysine + NADH + H+ (R07618, EC 1.8.1.4). Catalysed by dihydrolipoyl dehydrogenase: Neut_1632, Neut_1773, Neut_2103.
Step 7: Succinyl-CoA <=> Succinate. ATP + Succinate + CoA <=> ADP + Orthophosphate + Succinyl-CoA (R00405, EC 6.2.1.5). Catalysed by succinyl-CoA synthetase alpha subunit: Neut_0221; succinyl-CoA synthetase beta subunit: Neut_0220.
Step 8: Succinate <=> Fumarate. Quinone + Succinate <=> Hydroquinone + Fumarate (R02164, EC 1.3.5.1). Catalysed by succinate dehydrogenase flavoprotein subunit: Neut_2486; succinate dehydrogenase iron-sulfur subunit: Neut_0863; succinate dehydrogenase cytochrome b subunit: Neut_2484; succinate dehydrogenase membrane anchor subunit: Neut_2485.
Step 9: Fumarate <=> (S)-Malate. (S)-Malate <=> Fumarate + H2O (R01082, EC 4.2.1.2). Catalysed by fumarate hydratase, class II: Neut_2124.
Step 10: (S)-Malate <=> Oxaloacetate. (S)-Malate + NAD+ <=> Oxaloacetate + NADH + H+ (R00342, EC 1.1.1.37). Catalysed by malate dehydrogenase: Neut_1633.

Valine/isoleucine biosynthesis, pyruvate => valine / 2-oxobutanoate => isoleucine (module M00019, complete in this genome)
Step 1: Pyruvate <=> (S)-2-Acetolactate. (S)-2-Acetolactate + CO2 <=> 2 Pyruvate (R00226, EC 2.2.1.6). Catalysed by acetolactate synthase I/II/III large subunit: Neut_1262; acetolactate synthase I/III small subunit: Neut_1261.
Step 2: (S)-2-Acetolactate <=> 3-Hydroxy-3-methyl-2-oxobutanoic acid (R05071, EC 1.1.1.86). Catalysed by ketol-acid reductoisomerase: Neut_1260.
Step 3: 3-Hydroxy-3-methyl-2-oxobutanoic acid => (R)-2,3-Dihydroxy-3-methylbutanoate. (R)-2,3-Dihydroxy-3-methylbutanoate + NADP+ <=> 3-Hydroxy-3-methyl-2-oxobutanoic acid + NADPH + H+ (R04440, EC 1.1.1.86). Catalysed by ketol-acid reductoisomerase: Neut_1260.
Alternative to steps 2-3: (S)-2-Acetolactate => (R)-2,3-Dihydroxy-3-methylbutanoate. (R)-2,3-Dihydroxy-3-methylbutanoate + NADP+ <=> (S)-2-Acetolactate + NADPH + H+ (R04439, EC 1.1.1.86). Catalysed by ketol-acid reductoisomerase: Neut_1260.
Step 4: (R)-2,3-Dihydroxy-3-methylbutanoate <=> 3-Methyl-2-oxobutanoic acid. (R)-2,3-Dihydroxy-3-methylbutanoate <=> 3-Methyl-2-oxobutanoic acid + H2O (R04441, EC 4.2.1.9). Catalysed by dihydroxy-acid dehydratase: Neut_2238.
Step 5: 3-Methyl-2-oxobutanoic acid <=> L-Valine. L-Valine + 2-Oxoglutarate <=> 3-Methyl-2-oxobutanoic acid + L-Glutamate (R01214, EC 2.6.1.42). Catalysed by branched-chain amino acid aminotransferase: Neut_2005.
Step 6: New starting compound: 2-Oxobutanoate <=> (S)-2-Aceto-2-hydroxybutanoate. Pyruvate + 2-Oxobutanoate <=> (S)-2-Aceto-2-hydroxybutanoate + CO2 (R08648, EC 2.2.1.6). Catalysed by acetolactate synthase I/II/III large subunit: Neut_1262; acetolactate synthase I/III small subunit: Neut_1261.
Step 7: (S)-2-Aceto-2-hydroxybutanoate <=> (R)-3-Hydroxy-3-methyl-2-oxopentanoate (R05069, EC 1.1.1.86). Catalysed by ketol-acid reductoisomerase: Neut_1260.
Step 8: (R)-3-Hydroxy-3-methyl-2-oxopentanoate => (R)-2,3-Dihydroxy-3-methylpentanoate. (R)-2,3-Dihydroxy-3-methylpentanoate + NADP+ <=> (R)-3-Hydroxy-3-methyl-2-oxopentanoate + NADPH + H+ (R05068, EC 1.1.1.86). Catalysed by ketol-acid reductoisomerase: Neut_1260.
Step 9: (R)-2,3-Dihydroxy-3-methylpentanoate <=> (S)-3-Methyl-2-oxopentanoic acid. (R)-2,3-Dihydroxy-3-methylpentanoate <=> (S)-3-Methyl-2-oxopentanoic acid + H2O (R05070, EC 4.2.1.9). Catalysed by dihydroxy-acid dehydratase: Neut_2238.
Step 10: (S)-3-Methyl-2-oxopentanoic acid <=> L-Isoleucine. L-Isoleucine + 2-Oxoglutarate <=> (S)-3-Methyl-2-oxopentanoic acid + L-Glutamate (R02199, EC 2.6.1.42). Catalysed by branched-chain amino acid aminotransferase: Neut_2005.

De novo purine biosynthesis, PRPP + glutamine => IMP (module M00048, complete in this genome)
Step 1: 5-Phospho-alpha-D-ribose 1-diphosphate + L-Glutamine <=> 5-Phosphoribosylamine. 5-Phosphoribosylamine + Diphosphate + L-Glutamate <=> L-Glutamine + 5-Phospho-alpha-D-ribose 1-diphosphate + H2O (R01072, EC 2.4.2.14). Catalysed by amidophosphoribosyltransferase: Neut_1158.
Step 2: 5-Phosphoribosylamine <=> 5'-Phosphoribosylglycinamide. ATP + 5-Phosphoribosylamine + Glycine <=> ADP + Orthophosphate + 5'-Phosphoribosylglycinamide (R04144, EC 6.3.4.13). Catalysed by phosphoribosylamine---glycine ligase: Neut_1211.
Step 3: 5'-Phosphoribosylglycinamide <=> 5'-Phosphoribosyl-N-formylglycinamide. 10-Formyltetrahydrofolate + 5'-Phosphoribosylglycinamide <=> Tetrahydrofolate + 5'-Phosphoribosyl-N-formylglycinamide (R04325, EC 2.1.2.2). Catalysed by phosphoribosylglycinamide formyltransferase 1: Neut_2278.
Step 4: 5'-Phosphoribosyl-N-formylglycinamide <=> 2-(Formamido)-N1-(5'-phosphoribosyl)acetamidine. ATP + 5'-Phosphoribosyl-N-formylglycinamide + L-Glutamine + H2O <=> ADP + Orthophosphate + 2-(Formamido)-N1-(5'-phosphoribosyl)acetamidine + L-Glutamate (R04463, EC 6.3.5.3). Catalysed by phosphoribosylformylglycinamidine synthase: Neut_0140.
Step 5: 2-(Formamido)-N1-(5'-phosphoribosyl)acetamidine <=> Aminoimidazole ribotide. ATP + 2-(Formamido)-N1-(5'-phosphoribosyl)acetamidine <=> ADP + Orthophosphate + Aminoimidazole ribotide (R04208, EC 6.3.3.1). Catalysed by phosphoribosylformylglycinamidine cyclo-ligase: Neut_2277.
Step 6: Aminoimidazole ribotide <=> 5-Carboxyamino-1-(5-phospho-D-ribosyl)imidazole. ATP + Aminoimidazole ribotide + HCO3- <=> ADP + Orthophosphate + 5-Carboxyamino-1-(5-phospho-D-ribosyl)imidazole (R07404, EC 6.3.4.18). Catalysed by 5-(carboxyamino)imidazole ribonucleotide synthase: Neut_1201.
Step 7: 5-Carboxyamino-1-(5-phospho-D-ribosyl)imidazole <=> 1-(5-Phospho-D-ribosyl)-5-amino-4-imidazolecarboxylate (R07405, EC 5.4.99.18). Catalysed by 5-(carboxyamino)imidazole ribonucleotide mutase: Neut_1202.
Step 8: 1-(5-Phospho-D-ribosyl)-5-amino-4-imidazolecarboxylate <=> 1-(5'-Phosphoribosyl)-5-amino-4-(N-succinocarboxamide)-imidazole. ATP + 1-(5-Phospho-D-ribosyl)-5-amino-4-imidazolecarboxylate + L-Aspartate <=> ADP + Orthophosphate + 1-(5'-Phosphoribosyl)-5-amino-4-(N-succinocarboxamide)-imidazole (R04591, EC 6.3.2.6). Catalysed by phosphoribosylaminoimidazole-succinocarboxamide synthase: Neut_1200.
Step 9: 1-(5'-Phosphoribosyl)-5-amino-4-(N-succinocarboxamide)-imidazole <=> 1-(5'-Phosphoribosyl)-5-amino-4-imidazolecarboxamide. 1-(5'-Phosphoribosyl)-5-amino-4-(N-succinocarboxamide)-imidazole <=> Fumarate + 1-(5'-Phosphoribosyl)-5-amino-4-imidazolecarboxamide (R04559, EC 4.3.2.2). Catalysed by adenylosuccinate lyase: Neut_0410.
Step 10: 1-(5'-Phosphoribosyl)-5-amino-4-imidazolecarboxamide <=> 1-(5'-Phosphoribosyl)-5-formamido-4-imidazolecarboxamide. 10-Formyltetrahydrofolate + 1-(5'-Phosphoribosyl)-5-amino-4-imidazolecarboxamide <=> Tetrahydrofolate + 1-(5'-Phosphoribosyl)-5-formamido-4-imidazolecarboxamide (R04560, EC 2.1.2.3). Catalysed by phosphoribosylaminoimidazolecarboxamide formyltransferase / IMP cyclohydrolase: Neut_1210.
Step 11: 1-(5'-Phosphoribosyl)-5-formamido-4-imidazolecarboxamide <=> IMP. IMP + H2O <=> 1-(5'-Phosphoribosyl)-5-formamido-4-imidazolecarboxamide (R01127, EC 3.5.4.10). Catalysed by phosphoribosylaminoimidazolecarboxamide formyltransferase / IMP cyclohydrolase: Neut_1210.

Histidine biosynthesis, PRPP => histidine (module M00026, complete in this genome)
Step 1: 5-Phospho-alpha-D-ribose 1-diphosphate <=> 1-(5-Phospho-D-ribosyl)-ATP. 1-(5-Phospho-D-ribosyl)-ATP + Diphosphate <=> ATP + 5-Phospho-alpha-D-ribose 1-diphosphate (R01071, EC 2.4.2.17). Catalysed by ATP phosphoribosyltransferase: Neut_1205; ATP phosphoribosyltransferase regulatory subunit: Neut_0966.
Step 2: 1-(5-Phospho-D-ribosyl)-ATP <=> Phosphoribosyl-AMP. 1-(5-Phospho-D-ribosyl)-ATP + H2O <=> Phosphoribosyl-AMP + Diphosphate (R04035, EC 3.6.1.31). Catalysed by phosphoribosyl-ATP pyrophosphohydrolase: Neut_1911.
Step 3: Phosphoribosyl-AMP <=> 5-(5-Phospho-D-ribosylaminoformimino)-1-(5-phosphoribosyl)-imidazole-4-carboxamide. Phosphoribosyl-AMP + H2O <=> 5-(5-Phospho-D-ribosylaminoformimino)-1-(5-phosphoribosyl)-imidazole-4-carboxamide (R04037, EC 3.5.4.19). Catalysed by phosphoribosyl-AMP cyclohydrolase: Neut_1910.
Step 4: 5-(5-Phospho-D-ribosylaminoformimino)-1-(5-phosphoribosyl)-imidazole-4-carboxamide <=> N-(5'-Phospho-D-1'-ribulosylformimino)-5-amino-1-(5''-phospho-D-ribosyl)-4-imidazolecarboxamide (R04640, EC 5.3.1.16). Catalysed by phosphoribosylformimino-5-aminoimidazole carboxamide ribotide isomerase: Neut_1908.
Step 5: N-(5'-Phospho-D-1'-ribulosylformimino)-5-amino-1-(5''-phospho-D-ribosyl)-4-imidazolecarboxamide <=> D-erythro-1-(Imidazol-4-yl)glycerol 3-phosphate. N-(5'-Phospho-D-1'-ribulosylformimino)-5-amino-1-(5''-phospho-D-ribosyl)-4-imidazolecarboxamide + L-Glutamine <=> D-erythro-1-(Imidazol-4-yl)glycerol 3-phosphate + 1-(5'-Phosphoribosyl)-5-amino-4-imidazolecarboxamide + L-Glutamate (R04558, EC 4.3.2.10). Catalysed by imidazole glycerol-phosphate synthase subunit HisF: Neut_1909; imidazole glycerol-phosphate synthase subunit HisH: Neut_1907.
Step 6: D-erythro-1-(Imidazol-4-yl)glycerol 3-phosphate <=> 3-(Imidazol-4-yl)-2-oxopropyl phosphate. D-erythro-1-(Imidazol-4-yl)glycerol 3-phosphate <=> 3-(Imidazol-4-yl)-2-oxopropyl phosphate + H2O (R03457, EC 4.2.1.19). Catalysed by imidazoleglycerol-phosphate dehydratase: Neut_1906.
Step 7: 3-(Imidazol-4-yl)-2-oxopropyl phosphate <=> L-Histidinol phosphate. L-Histidinol phosphate + 2-Oxoglutarate <=> 3-(Imidazol-4-yl)-2-oxopropyl phosphate + L-Glutamate (R03243, EC 2.6.1.9). Catalysed by histidinol-phosphate aminotransferase: Neut_1569, Neut_1905.
Step 8: L-Histidinol phosphate <=> L-Histidinol. L-Histidinol phosphate + H2O <=> L-Histidinol + Orthophosphate (R03013, EC 3.1.3.15). Catalysed by histidinol-phosphatase: Neut_2248.
Step 9: L-Histidinol <=> L-Histidinal. L-Histidinol + NAD+ <=> L-Histidinal + NADH + H+ (R03012, EC 1.1.1.23). Catalysed by histidinol dehydrogenase: Neut_1206.
Step 10: L-Histidinal <=> L-Histidine. L-Histidinal + H2O + NAD+ <=> L-Histidine + NADH + H+ (R01163, EC 1.1.1.23). Catalysed by histidinol dehydrogenase: Neut_1206.
